One subsystem of Path2Models BMID000000142787, a genome-scale metabolic model of Listeria monocytogenes serotype 4a (strain L99): 15 reactions and 27 genes.
The model assigns no subsystems; reactions are grouped by the KEGG pathway of their KEGG reaction, so a group may be only a fragment of its pathway. Arrows are two-way because the pipeline did not curate directions.

1. D-fructose-1,6-bisphosphate D-glyceraldehyde-3-phosphate-lyase (glycerone-phosphate-forming), EC 4.1.2.13
   D-fructofuranose 1,6-bisphosphate(4-) <-> D-glyceraldehyde 3-phosphate + glycerone phosphate  (intracellular)
   Genes: lmo4a_0377 or lmo4a_2194 or lmo4a_2195 or lmo4a_2557

2. D-glyceraldehyde-3-phosphate:NAD+ oxidoreductase (phosphorylating), EC 1.2.1.12, 1.2.1.13, 1.2.1.59
   H(+) + NADH(2-) + 3-phosphonato-D-glyceroyl phosphate(4-) <-> D-glyceraldehyde 3-phosphate + NAD(+) + phosphate  (intracellular)
   Genes: lmo4a_2462

3. D-glyceraldehyde-3-phosphate aldose-ketose-isomerase, EC 5.3.1.1
   glycerone phosphate <-> D-glyceraldehyde 3-phosphate  (intracellular)
   Genes: lmo4a_0363 or lmo4a_2460

4. Sedoheptulose-7-phosphate:D-glyceraldehyde-3-phosphate glycolaldehyde transferase, EC 2.2.1.1
   sedoheptulose 7-phosphate(2-) + D-glyceraldehyde 3-phosphate <-> D-xylulose 5-phosphate(2-) + D-ribose 5-phosphate  (intracellular)
   Genes: lmo4a_0359 or lmo4a_1361 or lmo4a_2724

5. D-ribose-5-phosphate aldose-ketose-isomerase, EC 5.3.1.20, 5.3.1.6
   D-ribulose 5-phosphate(2-) <-> D-ribose 5-phosphate  (intracellular)
   Genes: lmo4a_0362 or lmo4a_0505 or lmo4a_0991 or lmo4a_2726 or lmo4a_2736

6. D-Ribulose-5-phosphate 3-epimerase, EC 5.1.3.1
   D-xylulose 5-phosphate(2-) <-> D-ribulose 5-phosphate(2-)  (intracellular)
   Genes: lmo4a_0506 or lmo4a_0512 or lmo4a_1875 or lmo4a_2723 or lmo4a_2725

7. D-Fructose 6-phosphate:D-glyceraldehyde-3-phosphate glycolaldehyde transferase, EC 2.2.1.1
   D-xylulose 5-phosphate(2-) + D-erythrose 4-phosphate(2-) <-> D-glyceraldehyde 3-phosphate + beta-D-fructofuranose 6-phosphate(2-)  (intracellular)
   Genes: lmo4a_0359 or lmo4a_1361 or lmo4a_2724

8. D-glyceraldehyde-3-phosphate:NADP+ oxidoreductase (phosphorylating), EC 1.2.1.13, 1.2.1.59
   H(+) + 3-phosphonato-D-glyceroyl phosphate(4-) + NADPH <-> NADP(+) + D-glyceraldehyde 3-phosphate + phosphate  (intracellular)
   Genes: lmo4a_2462

9. D-Fructose-1,6-bisphosphate 1-phosphohydrolase, EC 3.1.3.11
   H2O + D-fructofuranose 1,6-bisphosphate(4-) <-> beta-D-fructofuranose 6-phosphate(2-) + phosphate  (intracellular)
   Genes: lmo4a_0840 or lmo4a_1627

10. (S)-malate:NAD+ oxidoreductase (decarboxylating), EC 1.1.1.38, 1.1.1.39, 1.1.1.40, 4.1.1.3
   NAD(+) + (S)-malate <-> NADH(2-) + CO(2) + pyruvate  (intracellular)
   Genes: lmo4a_1972

11. ATP:pyruvate,phosphate phosphotransferase, EC 2.7.9.1
   pyruvate + ATP + phosphate <-> H(+) + diphosphate(3-) + AMP + phosphoenolpyruvate  (intracellular)
   Genes: lmo4a_1925

12. L-Alanine:2-oxoglutarate aminotransferase, EC 2.6.1.2
   pyruvate + L-glutamate <-> 2-oxoglutarate + L-alanine zwitterion  (intracellular)
   Genes: lmo4a_1635

13. L-Aspartate:2-oxoglutarate aminotransferase, EC 2.6.1.1
   oxaloacetate + L-glutamate <-> 2-oxoglutarate + L-aspartate(1-)  (intracellular)
   Genes: lmo4a_1954

14. Sedoheptulose 1,7-bisphosphate D-glyceraldehyde-3-phosphate-lyase, EC 4.1.2.-, 4.1.2.13
   D-erythrose 4-phosphate(2-) + glycerone phosphate <-> sedoheptulose 1,7-bisphosphate(4-)  (intracellular)
   Genes: lmo4a_0377 or lmo4a_2194 or lmo4a_2195 or lmo4a_2557

15. ATP:3-phospho-D-glycerate 1-phosphotransferase, EC 2.7.2.3
   3-phosphonato-D-glyceroyl phosphate(4-) + ADP <-> 3-phospho-D-glycerate + ATP  (intracellular)
   Genes: lmo4a_2461

Subsystem: Carbon fixation in photosynthetic organisms